Monobactam biosynthesis - Leptotrichia sp. oral taxon 212
KEGG pathway leo00261
Organism: Leptotrichia sp. oral taxon 212 (Prokaryotes > Bacteria > Fusobacteriota > Leptotrichia)
Genes are placed on KEGG's reference pathway by orthology. The organism may not use every step.
Class: Metabolism > Biosynthesis of other secondary metabolites

Monobactams are beta-lactam antibiotics containing a monocyclic beta-lactam nucleus, which is structurally different from penicillin and cephalosporin core structures with another fused ring. This diagram shows biosynthesis of nocardicin A, a naturally occurring monobactam, via the pentapeptide formed by condensation of L-4-hydroxyphenylglycine (L-pHPG), L-arginine and L-serine. Other naturally occurring monobactams are also shown but the biosynthetic pathway is not yet fully characterized. Sulfazecin and other 3-aminomonobactamic acid derivatives are derived from serine or threonine, and tabtoxinine-beta-lactam is a phytotoxin. Aztreonam, a synthetic monobactam originally isolated as SQ 26,180 from Chromobacterium violaceum, is the first clinically used monobactam.

Reactions
* L-Aspartate => 4-Phospho-L-aspartate. ATP + L-Aspartate <=> ADP + 4-Phospho-L-aspartate (R00480, EC 2.7.2.4). Catalysed by aspartate kinase: AMK43_06610, AMK43_07690.
* Pyruvate + L-Aspartate 4-semialdehyde => (2S,4S)-4-Hydroxy-2,3,4,5-tetrahydrodipicolinate. L-Aspartate 4-semialdehyde + Pyruvate <=> (2S,4S)-4-Hydroxy-2,3,4,5-tetrahydrodipicolinate + H2O (R10147, EC 4.3.3.7). Catalysed by 4-hydroxy-tetrahydrodipicolinate synthase: AMK43_07680.
* (2S,4S)-4-Hydroxy-2,3,4,5-tetrahydrodipicolinate => 2,3,4,5-Tetrahydrodipicolinate. 2,3,4,5-Tetrahydrodipicolinate + NAD+ + H2O <=> (2S,4S)-4-Hydroxy-2,3,4,5-tetrahydrodipicolinate + NADH + H+ (R04198, EC 1.17.1.8). Catalysed by 4-hydroxy-tetrahydrodipicolinate reductase: AMK43_04355.
* (2S,4S)-4-Hydroxy-2,3,4,5-tetrahydrodipicolinate => 2,3,4,5-Tetrahydrodipicolinate. 2,3,4,5-Tetrahydrodipicolinate + NADP+ + H2O <=> (2S,4S)-4-Hydroxy-2,3,4,5-tetrahydrodipicolinate + NADPH + H+ (R04199, EC 1.17.1.8). Catalysed by 4-hydroxy-tetrahydrodipicolinate reductase: AMK43_04355.

Other genes on the map
* AMK43_07675: aspartate-semialdehyde dehydrogenase [K00133; EC 1.2.1.11]

Compounds on the reference map, across all species
S-Adenosyl-L-methionine; Pyruvate; L-Aspartate; Sulfate; L-Arginine; L-Serine; L-Tyrosine; L-Threonine; Adenylyl sulfate; L-Aspartate 4-semialdehyde; Isonocardicin A; 3-(4-Hydroxyphenyl)pyruvate; Nocardicin E; Nocardicin A; 4-Phospho-L-aspartate; (S)-4-Hydroxymandelate; 4-Hydroxyphenylglyoxylate; 2,3,4,5-Tetrahydrodipicolinate; N-Acetyl-L-2-amino-6-oxopimelate; L-4-Hydroxyphenylglycine; SQ 26180; Nocardicin C; Isonocardicin C; Nocardicin G; (2S,4S)-4-Hydroxy-2,3,4,5-tetrahydrodipicolinate; C20911; C20912; C20913; C20914; C20915; C20916; Tabtoxin; Tabtoxinine-beta-lactam; Isotabtoxin; Tabtoxinine-delta-lactam; N1-Acetyl-tabtoxinine-beta-lactam; Sulfazecin; MM 42842; 3alpha-Hydroxy-3-aminoacylmonobactamic acid

Related pathways
* Alanine, aspartate and glutamate metabolism; Glycine, serine and threonine metabolism; Lysine biosynthesis; Phenylalanine, tyrosine and tryptophan biosynthesis
